Biosynthesis of cofactors - Plantactinospora sp. KBS50 (part 1 of 2)
KEGG pathway plk01240
Organism: Plantactinospora sp. KBS50 (Prokaryotes > Bacteria > Actinomycetota > Plantactinospora)
Projected from a reference pathway through KEGG orthologs, so not all of it need apply to this organism.
Class: Pathway map

Siroheme biosynthesis, glutamyl-tRNA => siroheme (module M00846, complete in this genome)
Step 1: L-Glutamyl-tRNA(Glu) => (S)-4-Amino-5-oxopentanoate. L-Glutamyl-tRNA(Glu) + NADPH + H+ <=> (S)-4-Amino-5-oxopentanoate + tRNA(Glu) + NADP+ (R04109, EC 1.2.1.70). Catalysed by glutamyl-tRNA reductase: CIK06_26060.
Step 2: (S)-4-Amino-5-oxopentanoate => 5-Aminolevulinate. 5-Aminolevulinate <=> (S)-4-Amino-5-oxopentanoate (R02272, EC 5.4.3.8). Catalysed by glutamate-1-semialdehyde 2,1-aminomutase: hemL (CIK06_01770).
Step 3: 5-Aminolevulinate => Porphobilinogen. 2 5-Aminolevulinate <=> Porphobilinogen + 2 H2O (R00036, EC 4.2.1.24). Catalysed by porphobilinogen synthase: CIK06_26045.
Step 4: Porphobilinogen => Hydroxymethylbilane. 4 Porphobilinogen + H2O <=> Hydroxymethylbilane + 4 Ammonia (R00084, EC 2.5.1.61). Catalysed by hydroxymethylbilane synthase: CIK06_26055.
Step 5: Hydroxymethylbilane => Uroporphyrinogen III. Hydroxymethylbilane <=> Uroporphyrinogen III + H2O (R03165, EC 4.2.1.75). Catalysed by uroporphyrinogen-III synthase: CIK06_15175; uroporphyrinogen III methyltransferase / synthase: CIK06_26050.
Step 6: Uroporphyrinogen III => Precorrin 2. 2 S-Adenosyl-L-methionine + Uroporphyrinogen III <=> 2 S-Adenosyl-L-homocysteine + Precorrin 2 (R03194, EC 2.1.1.107). Catalysed by uroporphyrin-III C-methyltransferase / precorrin-2 dehydrogenase / sirohydrochlorin ferrochelatase: cobA (CIK06_22505); uroporphyrinogen III methyltransferase / synthase: CIK06_26050.
Step 7: Precorrin 2 => Sirohydrochlorin. Precorrin 2 + NAD+ <=> Sirohydrochlorin + NADH + H+ (R03947, EC 1.3.1.76). Catalysed by uroporphyrin-III C-methyltransferase / precorrin-2 dehydrogenase / sirohydrochlorin ferrochelatase: cobA.
Step 8: Sirohydrochlorin => Siroheme. Siroheme + 2 H+ <=> Fe2+ + Sirohydrochlorin (R02864, EC 4.99.1.4). Catalysed by uroporphyrin-III C-methyltransferase / precorrin-2 dehydrogenase / sirohydrochlorin ferrochelatase: cobA.

Menaquinone biosynthesis, futalosine pathway (module M00930, complete in this genome)
Step 1: Chorismate => 3-[(1-Carboxyvinyl)oxy]benzoate. Chorismate <=> 3-[(1-Carboxyvinyl)oxy]benzoate + H2O (R10666, EC 4.2.1.151). Catalysed by chorismate dehydratase: CIK06_01955.
Step 2: 3-[(1-Carboxyvinyl)oxy]benzoate => 6-Amino-6-deoxyfutalosine. S-Adenosyl-L-methionine + 3-[(1-Carboxyvinyl)oxy]benzoate + H2O <=> 6-Amino-6-deoxyfutalosine + L-Methionine + HCO3- (R10667, EC 2.5.1.120). Catalysed by aminodeoxyfutalosine synthase: CIK06_01885.
Step 3: 6-Amino-6-deoxyfutalosine => Futalosine. 6-Amino-6-deoxyfutalosine + H2O <=> Futalosine + Ammonia (R10695, EC 3.5.4.40). Catalysed by aminodeoxyfutalosine deaminase: CIK06_10955.
Step 4: Futalosine => Dehypoxanthine futalosine. Futalosine + H2O <=> Dehypoxanthine futalosine + Hypoxanthine (R08587, EC 3.2.2.26). Catalysed by futalosine hydrolase: CIK06_02690.
Step 5: Dehypoxanthine futalosine => Cyclic dehypoxanthine futalosine. Dehypoxanthine futalosine + S-Adenosyl-L-methionine <=> Cyclic dehypoxanthine futalosine + 5'-Deoxyadenosine + L-Methionine (R08588, EC 1.21.98.1). Catalysed by cyclic dehypoxanthinyl futalosine synthase: mqnC (CIK06_01995).
Step 6: Cyclic dehypoxanthine futalosine => 1,4-Dihydroxy-6-naphthoate. Cyclic dehypoxanthine futalosine <=> 1,4-Dihydroxy-6-naphthoate + Glycerone (R08589, EC 4.1.99.29). Catalysed by 5,8-dihydroxy-2-naphthoate synthase: CIK06_02685.

Pyrimidine ribonucleotide biosynthesis, UMP => UDP/UTP,CDP/CTP (module M00052, complete in this genome)
Step 1: UMP <=> UDP. ATP + UMP <=> ADP + UDP (R00158, EC 2.7.4.22). Catalysed by uridylate kinase: CIK06_07250.
Step 2: UDP <=> UTP. ATP + UDP <=> ADP + UTP (R00156, EC 2.7.4.6). Catalysed by nucleoside-diphosphate kinase: CIK06_22200.
Step 3: UTP => CTP. ATP + UTP + Ammonia <=> ADP + Orthophosphate + CTP (R00571, EC 6.3.4.2). Catalysed by CTP synthase: CIK06_11935. Alternatively: ATP + UTP + L-Glutamine + H2O <=> ADP + Orthophosphate + CTP + L-Glutamate (R00573, EC 6.3.4.2). Catalysed by CTP synthase: CIK06_11935.
Step 4: CTP <=> CDP. ATP + CDP <=> ADP + CTP (R00570, EC 2.7.4.6). Catalysed by nucleoside-diphosphate kinase: CIK06_22200.

Pantothenate biosynthesis, valine/L-aspartate => pantothenate (module M00119, complete in this genome)
Step 1: L-Valine <=> 3-Methyl-2-oxobutanoic acid. L-Valine + 2-Oxoglutarate <=> 3-Methyl-2-oxobutanoic acid + L-Glutamate (R01214, EC 2.6.1.42). Catalysed by branched-chain amino acid aminotransferase: CIK06_06790.
Step 2: 3-Methyl-2-oxobutanoic acid => 2-Dehydropantoate. 5,10-Methylenetetrahydrofolate + 3-Methyl-2-oxobutanoic acid + H2O <=> Tetrahydrofolate + 2-Dehydropantoate (R01226, EC 2.1.2.11). Catalysed by 3-methyl-2-oxobutanoate hydroxymethyltransferase: panB (CIK06_21045).
Step 3: 2-Dehydropantoate => (R)-Pantoate. (R)-Pantoate + NADP+ <=> 2-Dehydropantoate + NADPH + H+ (R02472, EC 1.1.1.169). Catalysed by 2-dehydropantoate 2-reductase: CIK06_16250.
Step 4: New starting compound: L-Aspartate => beta-Alanine. L-Aspartate <=> beta-Alanine + CO2 (R00489, EC 4.1.1.11). Catalysed by aspartate 1-decarboxylase: CIK06_17905, CIK06_26940.
Step 5: (R)-Pantoate + beta-Alanine => Pantothenate. ATP + (R)-Pantoate + beta-Alanine <=> AMP + Diphosphate + Pantothenate (R02473, EC 6.3.2.1). Catalysed by pantoate--beta-alanine ligase: CIK06_26945.

Biotin biosynthesis, pimeloyl-ACP/CoA => biotin (module M00123, complete in this genome)
Step 1: Pimeloyl-[acyl-carrier protein] => 8-Amino-7-oxononanoate. Pimeloyl-[acyl-carrier protein] + L-Alanine <=> 8-Amino-7-oxononanoate + Acyl-carrier protein + CO2 (R10124, EC 2.3.1.47). Catalysed by 8-amino-7-oxononanoate synthase: CIK06_08540.
Step 2: New starting compound: Pimeloyl-CoA => 8-Amino-7-oxononanoate. Pimeloyl-CoA + L-Alanine <=> 8-Amino-7-oxononanoate + CoA + CO2 (R03210, EC 2.3.1.47). Catalysed by 8-amino-7-oxononanoate synthase: CIK06_08540.
Step 3: 8-Amino-7-oxononanoate => 7,8-Diaminononanoate. S-Adenosyl-L-methionine + 8-Amino-7-oxononanoate <=> S-Adenosyl-4-methylthio-2-oxobutanoate + 7,8-Diaminononanoate (R03231, EC 2.6.1.62). Catalysed by adenosylmethionine---8-amino-7-oxononanoate aminotransferase: CIK06_11545.
Step 4: 7,8-Diaminononanoate => Dethiobiotin. ATP + 7,8-Diaminononanoate + CO2 <=> ADP + Orthophosphate + Dethiobiotin (R03182, EC 6.3.3.3). Catalysed by dethiobiotin synthetase: bioD (CIK06_08545).
Step 5: Dethiobiotin => Biotin. Dethiobiotin + Sulfur donor + 2 S-Adenosyl-L-methionine + 2 e- + 2 H+ <=> Biotin + 2 L-Methionine + 2 5'-Deoxyadenosine (R01078, EC 2.8.1.6). Catalysed by biotin synthase: CIK06_08535.

Adenine ribonucleotide biosynthesis, IMP => ADP,ATP (module M00049, complete in this genome)
Step 1: IMP => N6-(1,2-Dicarboxyethyl)-AMP. GTP + IMP + L-Aspartate <=> GDP + Orthophosphate + N6-(1,2-Dicarboxyethyl)-AMP (R01135, EC 6.3.4.4). Catalysed by adenylosuccinate synthase: CIK06_00825.
Step 2: N6-(1,2-Dicarboxyethyl)-AMP => AMP. N6-(1,2-Dicarboxyethyl)-AMP <=> Fumarate + AMP (R01083, EC 4.3.2.2). Catalysed by adenylosuccinate lyase: CIK06_00965.
Step 3: AMP => ADP. ATP + AMP <=> 2 ADP (R00127, EC 2.7.4.3). Catalysed by adenylate kinase: CIK06_13405.
Step 4: ADP => ATP. ATP + NDP <=> ADP + Nucleoside triphosphate (R00331, EC 2.7.4.6). Catalysed by nucleoside-diphosphate kinase: CIK06_22200.

Lipoic acid biosynthesis, plants and bacteria, octanoyl-ACP => dihydrolipoyl-E2/H (module M00881, complete in this genome)
Step 1: Octanoyl-[acp] => [Lipoyl-carrier protein E2]-N6-octanoyl-L-lysine. Octanoyl-[acp] + Lipoyl-carrier protein E2 <=> [Lipoyl-carrier protein E2]-N6-octanoyl-L-lysine + Acyl-carrier protein (R12427, EC 2.3.1.181). Catalysed by lipoyl(octanoyl) transferase: CIK06_20970.
Step 2: [Lipoyl-carrier protein E2]-N6-octanoyl-L-lysine => Enzyme N6-(dihydrolipoyl)lysine. [Lipoyl-carrier protein E2]-N6-octanoyl-L-lysine + [Fe-S] cluster scaffold protein carrying a [4Fe-4S]2+ cluster + 2 S-Adenosyl-L-methionine + 2 Reduced [2Fe-2S] ferredoxin + 8 H+ <=> Enzyme N6-(dihydrolipoyl)lysine + [Fe-S] cluster scaffold protein + 2 Hydrogen sulfide + 4 Fe2+ + 2 L-Methionine + 2 5'-Deoxyadenosine + 2 Oxidized [2Fe-2S] ferredoxin (R12423, EC 2.8.1.8). Catalysed by lipoyl synthase: lipA (CIK06_20980).
Step 3: From the substrate of step 1: Octanoyl-[acp] => [Glycine cleavage system H]-N6-octanoyl-L-lysine. Octanoyl-[acp] + Glycine cleavage system H <=> [Glycine cleavage system H]-N6-octanoyl-L-lysine + Acyl-carrier protein (R12428, EC 2.3.1.181). Catalysed by lipoyl(octanoyl) transferase: CIK06_20970.
Step 4: [Glycine cleavage system H]-N6-octanoyl-L-lysine => Dihydrolipoylprotein. [Glycine cleavage system H]-N6-octanoyl-L-lysine + [Fe-S] cluster scaffold protein carrying a [4Fe-4S]2+ cluster + 2 S-Adenosyl-L-methionine + 2 Reduced [2Fe-2S] ferredoxin + 8 H+ <=> Dihydrolipoylprotein + [Fe-S] cluster scaffold protein + 2 Hydrogen sulfide + 4 Fe2+ + 2 L-Methionine + 2 5'-Deoxyadenosine + 2 Oxidized [2Fe-2S] ferredoxin (R12424, EC 2.8.1.8). Catalysed by lipoyl synthase: lipA.

Heme biosynthesis, plants and bacteria, glutamate => heme (module M00121, partly present)
Step 1: L-Glutamate => L-Glutamyl-tRNA(Glu). tRNA(Glu) + L-Glutamate + ATP <=> L-Glutamyl-tRNA(Glu) + Diphosphate + AMP (R05578, EC 6.1.1.17). Catalysed by glutamyl-tRNA synthetase: CIK06_21310.
Step 2: L-Glutamyl-tRNA(Glu) => (S)-4-Amino-5-oxopentanoate. Reaction R04109 (CIK06_26060), as in step 1 of module M00846.
Step 3: (S)-4-Amino-5-oxopentanoate => 5-Aminolevulinate. Reaction R02272 (hemL), as in step 2 of module M00846.
Step 4: 5-Aminolevulinate => Porphobilinogen. Reaction R00036 (CIK06_26045), as in step 3 of module M00846.
Step 5: Porphobilinogen => Hydroxymethylbilane. Reaction R00084 (CIK06_26055), as in step 4 of module M00846.
Step 6: Hydroxymethylbilane => Uroporphyrinogen III. Reaction R03165 (CIK06_15175, CIK06_26050), as in step 5 of module M00846.
Step 7: Uroporphyrinogen III => Coproporphyrinogen III. Uroporphyrinogen III <=> Coproporphyrinogen III + 4 CO2 (R03197, EC 4.1.1.37). Catalysed by uroporphyrinogen decarboxylase: CIK06_08320.
Step 8: Coproporphyrinogen III => Protoporphyrinogen IX. Reaction R03220 or R06895. No gene is listed for this step.
Step 9: Protoporphyrinogen IX => Protoporphyrin. Protoporphyrinogen IX + 3 Oxygen <=> Protoporphyrin + 3 Hydrogen peroxide (R03222, EC 1.3.3.4). Catalysed by protoporphyrinogen/coproporphyrinogen III oxidase: hemG (CIK06_08325).
Step 10: Protoporphyrin => Heme. Reaction R00310. No gene is listed for this step.

Heme biosynthesis, bacteria, glutamyl-tRNA => coproporphyrin III => heme (module M00926, partly present)
Step 1: L-Glutamyl-tRNA(Glu) => (S)-4-Amino-5-oxopentanoate. Reaction R04109 (CIK06_26060), as in step 1 of module M00846.
Step 2: (S)-4-Amino-5-oxopentanoate => 5-Aminolevulinate. Reaction R02272 (hemL), as in step 2 of module M00846.
Step 3: 5-Aminolevulinate => Porphobilinogen. Reaction R00036 (CIK06_26045), as in step 3 of module M00846.
Step 4: Porphobilinogen => Hydroxymethylbilane. Reaction R00084 (CIK06_26055), as in step 4 of module M00846.
Step 5: Hydroxymethylbilane => Uroporphyrinogen III. Reaction R03165 (CIK06_15175, CIK06_26050), as in step 5 of module M00846.
Step 6: Uroporphyrinogen III => Coproporphyrinogen III. Reaction R03197 (CIK06_08320), as in step 7 of module M00121.
Step 7: Coproporphyrinogen III => Coproporphyrin III. Coproporphyrinogen III + 3 Oxygen <=> Coproporphyrin III + 3 Hydrogen peroxide (R04178, EC 1.3.3.15). Catalysed by protoporphyrinogen/coproporphyrinogen III oxidase: hemG.
Step 8: Coproporphyrin III => Fe-coproporphyrin III. Reaction R11329. No gene is listed for this step.
Step 9: Fe-coproporphyrin III => Heme. Fe-coproporphyrin III + 2 Hydrogen peroxide <=> Heme + 2 CO2 + 4 H2O (R11522, EC 1.3.98.5). Catalysed by hydrogen peroxide-dependent heme synthase: CIK06_08330.

De novo pyrimidine biosynthesis, glutamine (+ PRPP) => UMP (module M00051, partly present)
Step 1: L-Glutamine => Carbamoyl phosphate. 2 ATP + L-Glutamine + HCO3- + H2O <=> 2 ADP + Orthophosphate + L-Glutamate + Carbamoyl phosphate (R00575, EC 6.3.5.5). Catalysed by carbamoyl-phosphate synthase large subunit: carB (CIK06_11535); carbamoyl-phosphate synthase small subunit: CIK06_11530.
Step 2: Carbamoyl phosphate => N-Carbamoyl-L-aspartate. Carbamoyl phosphate + L-Aspartate <=> Orthophosphate + N-Carbamoyl-L-aspartate (R01397, EC 2.1.3.2). Catalysed by aspartate carbamoyltransferase catalytic subunit: CIK06_11520.
Step 3: N-Carbamoyl-L-aspartate => (S)-Dihydroorotate. (S)-Dihydroorotate + H2O <=> N-Carbamoyl-L-aspartate (R01993, EC 3.5.2.3). Catalysed by dihydroorotase: CIK06_11525.
Step 4: (S)-Dihydroorotate => Orotate. (S)-Dihydroorotate + Quinone <=> Orotate + Hydroquinone (R01868, EC 1.3.5.2). Catalysed by dihydroorotate dehydrogenase: CIK06_11540.
Step 5: Orotate + 5-Phospho-alpha-D-ribose 1-diphosphate => Orotidine 5'-phosphate. Orotidine 5'-phosphate + Diphosphate <=> Orotate + 5-Phospho-alpha-D-ribose 1-diphosphate (R01870, EC 2.4.2.10). Catalysed by orotate phosphoribosyltransferase: CIK06_00770.
Step 6: Orotidine 5'-phosphate => UMP. Orotidine 5'-phosphate <=> UMP + CO2 (R00965, EC 4.1.1.23). Catalysed by orotidine-5'-phosphate decarboxylase: pyrF (CIK06_11550).

Cobalamin biosynthesis, cobyrinate a,c-diamide => cobalamin (module M00122, partly present)
Step 1: Cob(II)yrinate a,c diamide => Adenosyl cobyrinate a,c diamide. 2 ATP + 2 Cob(II)yrinate a,c diamide + [Reduced NADPH---hemoprotein reductase] <=> 2 Triphosphate + 2 Adenosyl cobyrinate a,c diamide + [Oxidized NADPH---hemoprotein reductase] (R12184, EC 2.5.1.17). Catalysed by cob(I)alamin adenosyltransferase: CIK06_23220.
Step 2: Adenosyl cobyrinate a,c diamide => Adenosyl cobyrinate hexaamide. Reaction R05225. No gene is listed for this step.
Step 3: Adenosyl cobyrinate hexaamide => Adenosyl cobinamide. ATP + Adenosyl cobyrinate hexaamide + (R)-1-Aminopropan-2-ol <=> ADP + Orthophosphate + Adenosyl cobinamide (R07302, EC 6.3.1.10). Catalysed by adenosylcobinamide-phosphate synthase: CIK06_22570.
Step 4: Adenosyl cobinamide => Adenosyl cobinamide phosphate. Reaction R05221 or R06558. No gene is listed for this step.
Alternative to steps 3-4: Adenosyl cobyrinate hexaamide => Adenosyl cobinamide phosphate. Adenosyl cobyrinate hexaamide + D-1-Aminopropan-2-ol O-phosphate + ATP <=> Adenosyl cobinamide phosphate + ADP + Orthophosphate (R06529, EC 6.3.1.10). Catalysed by adenosylcobinamide-phosphate synthase: CIK06_22570.
Step 5: Adenosyl cobinamide phosphate => Adenosine-GDP-cobinamide. Reaction R05222. No gene is listed for this step.
Step 6: New starting compound: Dimethylbenzimidazole => N1-(5-Phospho-alpha-D-ribosyl)-5,6-dimethylbenzimidazole. Nicotinate D-ribonucleotide + Dimethylbenzimidazole <=> Nicotinate + N1-(5-Phospho-alpha-D-ribosyl)-5,6-dimethylbenzimidazole + H+ (R04148, EC 2.4.2.21). Catalysed by nicotinate-nucleotide--dimethylbenzimidazole phosphoribosyltransferase: CIK06_20880, CIK06_22510.
Step 7: N1-(5-Phospho-alpha-D-ribosyl)-5,6-dimethylbenzimidazole => alpha-Ribazole. N1-(5-Phospho-alpha-D-ribosyl)-5,6-dimethylbenzimidazole + H2O <=> alpha-Ribazole + Orthophosphate (R04594, EC 3.1.3.73). Catalysed by ribonuclease H / adenosylcobalamin/alpha-ribazole phosphatase: CIK06_21145.
Step 8: Adenosine-GDP-cobinamide + alpha-Ribazole => Cobamide coenzyme. Cobamide coenzyme + GMP <=> Adenosine-GDP-cobinamide + alpha-Ribazole (R05223, EC 2.7.8.26). Catalysed by adenosylcobinamide-GDP ribazoletransferase: CIK06_20885.

NAD biosynthesis, tryptophan => quinolinate => NAD (module M00912, partly present)
Step 1: L-Tryptophan => L-Formylkynurenine. L-Tryptophan + Oxygen <=> L-Formylkynurenine (R00678, EC 1.13.11.11). Catalysed by tryptophan 2,3-dioxygenase: CIK06_22435.
Step 2: L-Formylkynurenine => L-Kynurenine. Reaction R01959. No gene is listed for this step.
Step 3: L-Kynurenine => 3-Hydroxy-L-kynurenine. L-Kynurenine + Oxygen + NADPH + H+ <=> 3-Hydroxy-L-kynurenine + NADP+ + H2O (R01960, EC 1.14.13.9). Catalysed by kynurenine 3-monooxygenase: CIK06_22425.
Step 4: 3-Hydroxy-L-kynurenine => 3-Hydroxyanthranilate. 3-Hydroxy-L-kynurenine + H2O <=> 3-Hydroxyanthranilate + L-Alanine (R02668, EC 3.7.1.3). Catalysed by kynureninase: kynU (CIK06_22430).
Step 5: 3-Hydroxyanthranilate => 2-Amino-3-carboxymuconate semialdehyde. 3-Hydroxyanthranilate + Oxygen <=> 2-Amino-3-carboxymuconate semialdehyde (R02665, EC 1.13.11.6). Catalysed by 3-hydroxyanthranilate 3,4-dioxygenase: CIK06_22395.
Step 6: 2-Amino-3-carboxymuconate semialdehyde => Quinolinate. Quinolinate + H2O <=> 2-Amino-3-carboxymuconate semialdehyde (R04293). Non-enzymatic.
Step 7: Quinolinate => Nicotinate D-ribonucleotide. Reaction R03348. No gene is listed for this step.
Step 8: Nicotinate D-ribonucleotide => Deamino-NAD+. ATP + Nicotinate D-ribonucleotide <=> Diphosphate + Deamino-NAD+ (R03005, EC 2.7.7.18). Catalysed by nicotinate-nucleotide adenylyltransferase: CIK06_22110.
Step 9: Deamino-NAD+ => NAD+. ATP + Deamino-NAD+ + L-Glutamine + H2O <=> AMP + Diphosphate + NAD+ + L-Glutamate (R00257, EC 6.3.5.1). Catalysed by NAD+ synthase (glutamine-hydrolysing): CIK06_21040.

Thiamine biosynthesis, prokaryotes, AIR (+ DXP/glycine) => TMP/TPP (module M00895, partly present)
Step 1: Sulfur-carrier protein => Adenylyl-[sulfur-carrier protein]. Reaction R07459. No gene is listed for this step.
Step 2: Adenylyl-[sulfur-carrier protein] => Thiocarboxy-[sulfur-carrier protein]. Reaction R07461. No gene is listed for this step.
Step 3: New starting compound: Glycine => Iminoglycine. Glycine + Oxygen <=> Iminoglycine + Hydrogen peroxide (R07463, EC 1.4.3.19). Catalysed by glycine oxidase: thiO (CIK06_04330).
Step 4: 1-Deoxy-D-xylulose 5-phosphate + Iminoglycine + Thiocarboxy-[sulfur-carrier protein] => 2-[(2R,5Z)-2-Carboxy-4-methylthiazol-5(2H)-ylidene]ethyl phosphate. 1-Deoxy-D-xylulose 5-phosphate + Iminoglycine + Thiocarboxy-[sulfur-carrier protein] <=> 2-[(2R,5Z)-2-Carboxy-4-methylthiazol-5(2H)-ylidene]ethyl phosphate + Sulfur-carrier protein + 2 H2O (R10247, EC 2.8.1.10). Catalysed by thiazole synthase: CIK06_04340.
Step 5: 2-[(2R,5Z)-2-Carboxy-4-methylthiazol-5(2H)-ylidene]ethyl phosphate => 2-(2-Carboxy-4-methylthiazol-5-yl)ethyl phosphate. Reaction R09977. No gene is listed for this step.
Step 6: New starting compound: Aminoimidazole ribotide => 4-Amino-2-methyl-5-(phosphooxymethyl)pyrimidine. Aminoimidazole ribotide + S-Adenosyl-L-methionine <=> 4-Amino-2-methyl-5-(phosphooxymethyl)pyrimidine + 5'-Deoxyadenosine + L-Methionine + Formate + CO (R03472, EC 4.1.99.17). Catalysed by phosphomethylpyrimidine synthase: CIK06_04355.
Step 7: 4-Amino-2-methyl-5-(phosphooxymethyl)pyrimidine => 4-Amino-5-hydroxymethyl-2-methylpyrimidine diphosphate. ATP + 4-Amino-2-methyl-5-(phosphooxymethyl)pyrimidine <=> ADP + 4-Amino-5-hydroxymethyl-2-methylpyrimidine diphosphate (R04509, EC 2.7.4.7). Catalysed by hydroxymethylpyrimidine/phosphomethylpyrimidine kinase: thiD (CIK06_04350).
Step 8: 4-Amino-5-hydroxymethyl-2-methylpyrimidine diphosphate + 2-(2-Carboxy-4-methylthiazol-5-yl)ethyl phosphate => Thiamin monophosphate. 4-Amino-5-hydroxymethyl-2-methylpyrimidine diphosphate + 2-(2-Carboxy-4-methylthiazol-5-yl)ethyl phosphate <=> Thiamin monophosphate + Diphosphate + CO2 (R10712, EC 2.5.1.3). Catalysed by thiamine-phosphate pyrophosphorylase: CIK06_04325, CIK06_04345.
Step 9: Thiamin monophosphate => Thiamin diphosphate. ATP + Thiamin monophosphate <=> ADP + Thiamin diphosphate (R00617, EC 2.7.4.16). Catalysed by thiamine-monophosphate kinase: thiL (CIK06_05510), CIK06_06975.

Ubiquinone biosynthesis, prokaryotes, chorismate (+ polyprenyl-PP) => ubiquinol (module M00117, partly present)
Step 1: Chorismate <=> 4-Hydroxybenzoate. Reaction R01302. No gene is listed for this step.
Step 2: 4-Hydroxybenzoate + all-trans-Polyprenyl diphosphate => 4-Hydroxy-3-polyprenylbenzoate. all-trans-Polyprenyl diphosphate + 4-Hydroxybenzoate <=> 4-Hydroxy-3-polyprenylbenzoate + Diphosphate (R05000, EC 2.5.1.39). Catalysed by 4-hydroxybenzoate polyprenyltransferase: ubiA (CIK06_01835).
Step 3: 4-Hydroxy-3-polyprenylbenzoate => 2-Polyprenylphenol. 2-Polyprenylphenol + CO2 <=> 4-Hydroxy-3-polyprenylbenzoate (R04985, EC 4.1.1.98). Catalysed by 4-hydroxy-3-polyprenylbenzoate decarboxylase: CIK06_01830; flavin prenyltransferase: CIK06_01840.
Step 4: 2-Polyprenylphenol => 2-Polyprenyl-6-hydroxyphenol. Reaction R08768. No gene is listed for this step.
